DL (cumbof/muODE): 5-hydroxybenzimidazolyl adenosylcobamide biosynthesis from adenosylcobinamide-GDP
Organism: an organism or community that the file does not name
6 reactions and 2 genes.

reaction | equation | compartment | EC | gene rule | PMID
Nicotinate-nucleotide:dimethylbenzimidazole phospho-D-ribosyltransferase | Nicotinate ribonucleotide + Dimethylbenzimidazole <-> H+ + Niacin + alpha-Ribazole 5'-phosphate | cytosol | 2.4.2.21 | CP102280_1_751 | -
alpha-ribazole 5-phosphate phosphatase | H2O + alpha-Ribazole 5'-phosphate -> Phosphate + alpha-Ribazole | cytosol | 3.1.3.73 | - | -
Adenosylcobalamin 5'-phosphate synthase | alpha-Ribazole + Adenosylcobinamide-GDP <-> H+ + GMP + Calomide | cytosol | 2.7.8.26 | CP102280_1_753 | -
Nicotinate-nucleotide 5-hydroxybenzimidazole phosphoribosyltransferase | Nicotinate ribonucleotide + 5-hydroxybenzimidazole -> H+ + Niacin + N1-(5-Phospho-alpha-D-ribosyl)-5-hydroxybenzimidazole | cytosol | 2.4.2.21 | CP102280_1_751 | -
adenosylcobinamide-GDP ribazoletransferase | Adenosylcobinamide-GDP + N1-(5-Phospho-alpha-D-ribosyl)-5-hydroxybenzimidazole -> H+ + GMP + Coalpha-[alpha-(5-hydroxybenzimidazolyl)]-Cobeta-adenosylcobamide 5'-phosphate | cytosol | 2.7.8.26 | CP102280_1_753 | -
adenosylcobalamin/?-ribazole phosphatase | H2O + Coalpha-[alpha-(5-hydroxybenzimidazolyl)]-Cobeta-adenosylcobamide 5'-phosphate -> Phosphate + Coalpha-[alpha-(5-hydroxybenzimidazolyl)]-Cobeta-adenosylcobamide | cytosol | 3.1.3.73 | - | -

Genes: CP102280_1_751, CP102280_1_753